sucrose degradation in an organism or community that the file does not name
Subsystem of combined_model (LewisLabUCSD/celegans_reconciliation), a genome-scale metabolic model of an organism or community that the file does not name. It holds 7 reactions and 4 genes.

- fructose-1-phosphate <-> Dihydroxyacetone phosphate + D-Glyceraldehyde in the nucleus. D Fructose 1 phosphate D glyceraldehyde 3 phosphate lyase (EC 4.1.2.13), encoded by aldo-1. proteins: T05D4.1
- H2O + Sucrose -> alpha-D-Glucose + Beta-D-fructose in the cytosol. Sucrose α-glucosidase (EC 3.2.1.48), no gene assigned.
- ATP + Beta-D-fructose -> ADP + fructose-1-phosphate in the cytosol. Ketohexokinase (EC 2.7.1.3), no gene assigned.
- fructose-1-phosphate <-> Dihydroxyacetone phosphate + D-Glyceraldehyde in the cytosol. D Fructose 1 phosphate D glyceraldehyde 3 phosphate lyase (EC 4.1.2.13), encoded by aldo-1. proteins: T05D4.1
- ATP + D-Glyceraldehyde -> ADP + 2 H+ + Glyceraldehyde 3-phosphate in the cytosol. Triokinase (EC 2.7.1.28), no gene assigned.
- H2O + Sucrose <-> alpha-D-Glucose + Beta-D-fructose in the cytosol. sucrose glucohydrolase (EC 3.2.1.20), encoded by (aagr-2) or (aagr-1). proteins: R05F9.12, D2096.3
- alpha-D-Glucose <-> Beta-D-glucose in the cytosol. Aldose 1-epimerase (EC 5.1.3.3), encoded by C01B4.6. proteins: C01B4.6